One subsystem of PlantCoreMetabolism v1.3.0 (cropsinsilico/tissue-specific-FBA-models), a genome-scale metabolic model of an organism or community that the file does not name: 5 reactions and 8 genes.

1. BRANCHED-CHAINAMINOTRANSFERILEU-RXN:Branched-chain amino acid aminotransferase, EC 2.6.1.42
   L-Isoleucine + 2-KETOGLUTARATE <-> L-Glutamate + 2-KETO-3-METHYL-VALERATE  (plastid)
   Genes: Glyma.10G156700 or Glyma.03G240100

2. BRANCHED-CHAINAMINOTRANSFERILEU-RXN:Branched-chain amino acid aminotransferase, EC 2.6.1.42
   L-Isoleucine + 2-KETOGLUTARATE <-> L-Glutamate + 2-KETO-3-METHYL-VALERATE  (mitochondrion)
   Genes: Glyma.10G156700 or Glyma.03G240100

3. 2KETO-3METHYLVALERATE-RXN:NIL
   NAD + CO-A + 2-KETO-3-METHYL-VALERATE -> 2-METHYL-BUTYRYL-COA + CARBON-DIOXIDE + NADH  (mitochondrion)
   Genes: Glyma.18G148300 or Glyma.17G028000 or Glyma.04G212100 or Glyma.07G246000 or Glyma.06G120300 or Glyma.04G243000

4. TIGLYLCOA-HYDROXY-RXN:Enoyl-CoA hydratase, EC 4.2.1.17
   CPD-1083 + H2O -> 2-METHYL-3-HYDROXY-BUTYRYL-COA  (mitochondrion)

5. METHYLACETOACETYLCOATHIOL-RXN:Acetyl-CoA C-acyltransferase, EC 2.3.1.9
   2-METHYL-ACETO-ACETYL-COA + CO-A -> PROPIONYL-COA + ACETYL-COA  (mitochondrion)

Genes: Glyma.18G148300, Glyma.17G028000, Glyma.04G212100, Glyma.07G246000, Glyma.06G120300, Glyma.04G243000, Glyma.10G156700, Glyma.03G240100

Subsystem: isoleucinedegradationI